# Biosynthesis of secondary metabolites - Bombilactobacillus bombi
KEGG pathway lbm01110
Organism: Bombilactobacillus bombi (Prokaryotes > Bacteria > Bacilli > Bombilactobacillus)
Genes are placed on KEGG's reference pathway by orthology. The organism may not use every step.
Only part of this genome's gene assignments is listed here.
Class: Pathway map

dTDP-L-Rha biosynthesis, Glc-1P => dTDP-L-Rha (module M00793, complete in this genome)
1. D-Glucose 1-phosphate <=> dTDP-glucose. dTTP + D-Glucose 1-phosphate <=> Diphosphate + dTDP-glucose (R02328, EC 2.7.7.24). Catalysed by glucose-1-phosphate thymidylyltransferase: rfbA (DS830_04825).
2. dTDP-glucose <=> dTDP-4-oxo-6-deoxy-D-glucose. dTDP-glucose <=> dTDP-4-oxo-6-deoxy-D-glucose + H2O (R06513, EC 4.2.1.46). Catalysed by dTDP-glucose 4,6-dehydratase: rfbB (DS830_04815).
3. dTDP-4-oxo-6-deoxy-D-glucose <=> dTDP-4-dehydro-beta-L-rhamnose (R06514, EC 5.1.3.13). Catalysed by dTDP-4-dehydrorhamnose 3,5-epimerase: rfbC (DS830_04820).
4. dTDP-4-dehydro-beta-L-rhamnose <=> dTDP-L-rhamnose. dTDP-L-rhamnose + NADP+ <=> dTDP-4-dehydro-beta-L-rhamnose + NADPH + H+ (R02777, EC 1.1.1.133). Catalysed by dTDP-4-dehydrorhamnose reductase: rfbD (DS830_04810).

C10-C20 isoprenoid biosynthesis, bacteria (module M00364, complete in this genome)
1. Dimethylallyl diphosphate + Isopentenyl diphosphate <=> Geranyl diphosphate. Dimethylallyl diphosphate + Isopentenyl diphosphate <=> Diphosphate + Geranyl diphosphate (R01658, EC 2.5.1.1). Catalysed by geranylgeranyl diphosphate synthase, type II: DS830_02145.
2. Geranyl diphosphate + Isopentenyl diphosphate <=> trans,trans-Farnesyl diphosphate. Geranyl diphosphate + Isopentenyl diphosphate <=> Diphosphate + trans,trans-Farnesyl diphosphate (R02003, EC 2.5.1.10). Catalysed by geranylgeranyl diphosphate synthase, type II: DS830_02145.
3. trans,trans-Farnesyl diphosphate + Isopentenyl diphosphate <=> Geranylgeranyl diphosphate. trans,trans-Farnesyl diphosphate + Isopentenyl diphosphate <=> Diphosphate + Geranylgeranyl diphosphate (R02061, EC 2.5.1.29). Catalysed by geranylgeranyl diphosphate synthase, type II: DS830_02145.

Menaquinone biosynthesis, chorismate (+ polyprenyl-PP) => menaquinol (module M00116, partly present)
1. Chorismate <=> Isochorismate (R01717, EC 5.4.4.2). Catalysed by menaquinone-specific isochorismate synthase: DS830_07155.
2. Isochorismate <=> 2-Succinyl-5-enolpyruvyl-6-hydroxy-3-cyclohexene-1-carboxylate. Isochorismate + 2-Oxoglutarate <=> 2-Succinyl-5-enolpyruvyl-6-hydroxy-3-cyclohexene-1-carboxylate + CO2 (R08165, EC 2.2.1.9). Catalysed by 2-succinyl-5-enolpyruvyl-6-hydroxy-3-cyclohexene-1-carboxylate synthase: DS830_07160.
3. 2-Succinyl-5-enolpyruvyl-6-hydroxy-3-cyclohexene-1-carboxylate <=> (1R,6R)-6-Hydroxy-2-succinylcyclohexa-2,4-diene-1-carboxylate. 2-Succinyl-5-enolpyruvyl-6-hydroxy-3-cyclohexene-1-carboxylate <=> (1R,6R)-6-Hydroxy-2-succinylcyclohexa-2,4-diene-1-carboxylate + Pyruvate (R08166, EC 4.2.99.20). Catalysed by 2-succinyl-6-hydroxy-2,4-cyclohexadiene-1-carboxylate synthase: menH (DS830_07165).
4. (1R,6R)-6-Hydroxy-2-succinylcyclohexa-2,4-diene-1-carboxylate <=> 2-Succinylbenzoate. 2-Succinylbenzoate + H2O <=> (1R,6R)-6-Hydroxy-2-succinylcyclohexa-2,4-diene-1-carboxylate (R04031, EC 4.2.1.113). Catalysed by o-succinylbenzoate synthase: menC (DS830_07170).
5. 2-Succinylbenzoate <=> 2-Succinylbenzoyl-CoA. ATP + 2-Succinylbenzoate + CoA <=> AMP + Diphosphate + 2-Succinylbenzoyl-CoA (R04030, EC 6.2.1.26). Catalysed by o-succinylbenzoate---CoA ligase: menE (DS830_08455).
6. 2-Succinylbenzoyl-CoA <=> 1,4-Dihydroxy-2-naphthoyl-CoA. 2-Succinylbenzoyl-CoA <=> 1,4-Dihydroxy-2-naphthoyl-CoA + H2O (R07263, EC 4.1.3.36). Catalysed by naphthoate synthase: DS830_08460.
7. 1,4-Dihydroxy-2-naphthoyl-CoA <=> 1,4-Dihydroxy-2-naphthoate. 1,4-Dihydroxy-2-naphthoyl-CoA + H2O <=> 1,4-Dihydroxy-2-naphthoate + CoA (R07262, EC 3.1.2.28). Catalysed by 1,4-dihydroxy-2-naphthoyl-CoA hydrolase: DS830_08465.
8. 1,4-Dihydroxy-2-naphthoate + all-trans-Polyprenyl diphosphate <=> Demethylmenaquinol. all-trans-Polyprenyl diphosphate + 1,4-Dihydroxy-2-naphthoate <=> Demethylmenaquinol + Diphosphate + CO2 (R10757, EC 2.5.1.74). Catalysed by 1,4-dihydroxy-2-naphthoate polyprenyltransferase: DS830_07545.
9. Demethylmenaquinol <=> Menaquinol. Reaction R09736.

Lysine biosynthesis, DAP aminotransferase pathway, aspartate => lysine (module M00527, partly present)
1. L-Aspartate <=> 4-Phospho-L-aspartate. ATP + L-Aspartate <=> ADP + 4-Phospho-L-aspartate (R00480, EC 2.7.2.4). Catalysed by aspartate kinase: DS830_04210.
2. 4-Phospho-L-aspartate <=> L-Aspartate 4-semialdehyde. L-Aspartate 4-semialdehyde + Orthophosphate + NADP+ <=> 4-Phospho-L-aspartate + NADPH + H+ (R02291, EC 1.2.1.11). Catalysed by aspartate-semialdehyde dehydrogenase: DS830_04175.
3. L-Aspartate 4-semialdehyde <=> (2S,4S)-4-Hydroxy-2,3,4,5-tetrahydrodipicolinate. L-Aspartate 4-semialdehyde + Pyruvate <=> (2S,4S)-4-Hydroxy-2,3,4,5-tetrahydrodipicolinate + H2O (R10147, EC 4.3.3.7). Catalysed by 4-hydroxy-tetrahydrodipicolinate synthase: DS830_04190.
4. (2S,4S)-4-Hydroxy-2,3,4,5-tetrahydrodipicolinate <=> 2,3,4,5-Tetrahydrodipicolinate. 2,3,4,5-Tetrahydrodipicolinate + NAD+ + H2O <=> (2S,4S)-4-Hydroxy-2,3,4,5-tetrahydrodipicolinate + NADH + H+ (R04198, EC 1.17.1.8). Catalysed by 4-hydroxy-tetrahydrodipicolinate reductase: DS830_04185. Alternatively: 2,3,4,5-Tetrahydrodipicolinate + NADP+ + H2O <=> (2S,4S)-4-Hydroxy-2,3,4,5-tetrahydrodipicolinate + NADPH + H+ (R04199, EC 1.17.1.8). Catalysed by 4-hydroxy-tetrahydrodipicolinate reductase: DS830_04185.
5. 2,3,4,5-Tetrahydrodipicolinate <=> LL-2,6-Diaminoheptanedioate. Reaction R07613.
6. LL-2,6-Diaminoheptanedioate <=> meso-2,6-Diaminoheptanedioate (R02735, EC 5.1.1.7). Catalysed by diaminopimelate epimerase: DS830_04215.
7. meso-2,6-Diaminoheptanedioate <=> L-Lysine. meso-2,6-Diaminoheptanedioate <=> L-Lysine + CO2 (R00451, EC 4.1.1.20). Catalysed by diaminopimelate decarboxylase: lysA (DS830_04205).

C5 isoprenoid biosynthesis, mevalonate pathway (module M00095, partly present)
1. Acetyl-CoA <=> Acetoacetyl-CoA. 2 Acetyl-CoA <=> CoA + Acetoacetyl-CoA (R00238, EC 2.3.1.9). Catalysed by acetyl-CoA C-acetyltransferase: DS830_05095.
2. Acetoacetyl-CoA + Acetyl-CoA <=> (S)-3-Hydroxy-3-methylglutaryl-CoA. (S)-3-Hydroxy-3-methylglutaryl-CoA + CoA <=> Acetyl-CoA + H2O + Acetoacetyl-CoA (R01978, EC 2.3.3.10). Catalysed by hydroxymethylglutaryl-CoA synthase: DS830_05085.
3. (S)-3-Hydroxy-3-methylglutaryl-CoA <=> (R)-Mevalonate. Reaction R02082.
4. (R)-Mevalonate <=> (R)-5-Phosphomevalonate. ATP + (R)-Mevalonate <=> ADP + (R)-5-Phosphomevalonate (R02245, EC 2.7.1.36). Catalysed by mevalonate kinase: mvk (DS830_03170).
5. (R)-5-Phosphomevalonate <=> (R)-5-Diphosphomevalonate. ATP + (R)-5-Phosphomevalonate <=> ADP + (R)-5-Diphosphomevalonate (R03245, EC 2.7.4.2). Catalysed by phosphomevalonate kinase: DS830_03160.
6. (R)-5-Diphosphomevalonate <=> Isopentenyl diphosphate. ATP + (R)-5-Diphosphomevalonate <=> ADP + Orthophosphate + Isopentenyl diphosphate + CO2 (R01121, EC 4.1.1.33). Catalysed by diphosphomevalonate decarboxylase: mvaD (DS830_03165).
7. Isopentenyl diphosphate <=> Dimethylallyl diphosphate (R01123, EC 5.3.3.2). Catalysed by isopentenyl-diphosphate Delta-isomerase: DS830_03155.

Shikimate pathway, phosphoenolpyruvate + erythrose-4P => chorismate (module M00022, partly present)
1. Phosphoenolpyruvate + D-Erythrose 4-phosphate <=> 2-Dehydro-3-deoxy-D-arabino-heptonate 7-phosphate. Reaction R01826.
2. 2-Dehydro-3-deoxy-D-arabino-heptonate 7-phosphate <=> 3-Dehydroquinate. Reaction R03083.
3. 3-Dehydroquinate <=> 3-Dehydroshikimate. 3-Dehydroquinate <=> 3-Dehydroshikimate + H2O (R03084, EC 4.2.1.10). Catalysed by 3-dehydroquinate dehydratase I: DS830_08715.
4. 3-Dehydroshikimate <=> Shikimate. Reaction R02413.
5. Shikimate <=> Shikimate 3-phosphate. ATP + Shikimate <=> ADP + Shikimate 3-phosphate (R02412, EC 2.7.1.71). Catalysed by shikimate kinase: DS830_04565.
6. Shikimate 3-phosphate <=> 5-O-(1-Carboxyvinyl)-3-phosphoshikimate. Phosphoenolpyruvate + Shikimate 3-phosphate <=> Orthophosphate + 5-O-(1-Carboxyvinyl)-3-phosphoshikimate (R03460, EC 2.5.1.19). Catalysed by 3-phosphoshikimate 1-carboxyvinyltransferase: aroA (DS830_04555).
7. 5-O-(1-Carboxyvinyl)-3-phosphoshikimate <=> Chorismate. 5-O-(1-Carboxyvinyl)-3-phosphoshikimate <=> Chorismate + Orthophosphate (R01714, EC 4.2.3.5). Catalysed by chorismate synthase: DS830_04545.

Ornithine-ammonia cycle (module M00978, partly present)
1. Ammonia <=> L-Glutamine. ATP + L-Glutamate + Ammonia <=> ADP + Orthophosphate + L-Glutamine (R00253, EC 6.3.1.2). Catalysed by glutamine synthetase: glnA (DS830_02060).
2. L-Glutamine <=> Carbamoyl phosphate. 2 ATP + L-Glutamine + HCO3- + H2O <=> 2 ADP + Orthophosphate + L-Glutamate + Carbamoyl phosphate (R00575, EC 6.3.5.5). Catalysed by carbamoyl-phosphate synthase large subunit: DS830_03275, DS830_05520; carbamoyl-phosphate synthase small subunit: DS830_03270, DS830_05525.
3. Carbamoyl phosphate <=> L-Citrulline. Reaction R01398.
4. L-Citrulline <=> N-(L-Arginino)succinate. ATP + L-Citrulline + L-Aspartate <=> AMP + Diphosphate + N-(L-Arginino)succinate (R01954, EC 6.3.4.5). Catalysed by argininosuccinate synthase: DS830_05830.
5. N-(L-Arginino)succinate <=> L-Arginine. N-(L-Arginino)succinate <=> Fumarate + L-Arginine (R01086, EC 4.3.2.1). Catalysed by argininosuccinate lyase: argH (DS830_05835).
6. L-Arginine <=> CO2 + Ammonia. Reaction R13308.

Further reactions
* (S)-3-Hydroxy-3-methylglutaryl-CoA <=> (R)-Mevalonate. (R)-Mevalonate + CoA + 2 NAD+ <=> (S)-3-Hydroxy-3-methylglutaryl-CoA + 2 NADH + 2 H+ (R02081, EC 1.1.1.88). Catalysed by hydroxymethylglutaryl-CoA reductase: DS830_05090.
* Pyruvate <=> (S)-2-Acetolactate. (S)-2-Acetolactate + CO2 <=> 2 Pyruvate (R00226, EC 2.2.1.6). Catalysed by acetolactate synthase I/II/III large subunit: alsS (DS830_05595).
* 3-Methyl-2-oxobutanoic acid <=> L-Valine. L-Valine + 2-Oxoglutarate <=> 3-Methyl-2-oxobutanoic acid + L-Glutamate (R01214, EC 2.6.1.42). Catalysed by branched-chain amino acid aminotransferase: DS830_05160.
* 2-Oxobutanoate <=> (S)-2-Aceto-2-hydroxybutanoate. Pyruvate + 2-Oxobutanoate <=> (S)-2-Aceto-2-hydroxybutanoate + CO2 (R08648, EC 2.2.1.6). Catalysed by acetolactate synthase I/II/III large subunit: alsS.
* (S)-3-Methyl-2-oxopentanoic acid <=> L-Isoleucine. L-Isoleucine + 2-Oxoglutarate <=> (S)-3-Methyl-2-oxopentanoic acid + L-Glutamate (R02199, EC 2.6.1.42). Catalysed by branched-chain amino acid aminotransferase: DS830_05160.
* 2-Phosphoglycolate <=> Glycolate. 2-Phosphoglycolate + H2O <=> Glycolate + Orthophosphate (R01334, EC 3.1.3.18). Catalysed by phosphoglycolate phosphatase: DS830_08210.
* Glycolate + Oxygen <=> Glyoxylate + Hydrogen peroxide (R00475, EC 1.1.3.15). Catalysed by glycolate dehydrogenase FAD-linked subunit: DS830_07110.
* Glycine <=> Ammonia. Glycine + Tetrahydrofolate + NAD+ <=> 5,10-Methylenetetrahydrofolate + Ammonia + CO2 + NADH + H+ (R01221, EC 1.4.1.27). Catalysed by dihydrolipoyl dehydrogenase: lpdA (DS830_03710).
* Riboflavin <=> FMN. ATP + Riboflavin <=> ADP + FMN (R00549, EC 2.7.1.26). Catalysed by riboflavin kinase / FMN adenylyltransferase: ribF (DS830_02410).
* FMN <=> FAD. ATP + FMN <=> Diphosphate + FAD (R00161, EC 2.7.7.2). Catalysed by riboflavin kinase / FMN adenylyltransferase: ribF.
* D-Fructose 6-phosphate <=> D-Mannose 6-phosphate. D-Mannose 6-phosphate <=> D-Fructose 6-phosphate (R00772, EC 5.3.1.8). Catalysed by mannose-6-phosphate isomerase: DS830_01110.
* L-Methionine <=> S-Adenosyl-L-methionine. Orthophosphate + Diphosphate + S-Adenosyl-L-methionine <=> ATP + L-Methionine + H2O (R00177, EC 2.5.1.6). Catalysed by S-adenosylmethionine synthetase: DS830_01625.
* 2-Dehydropantoate <=> (R)-Pantoate. (R)-Pantoate + NADP+ <=> 2-Dehydropantoate + NADPH + H+ (R02472, EC 1.1.1.169). Catalysed by 2-dehydropantoate 2-reductase: DS830_05760.
* trans,trans-Farnesyl diphosphate <=> di-trans,poly-cis-Undecaprenyl diphosphate. trans,trans-Farnesyl diphosphate + 8 Isopentenyl diphosphate <=> di-trans,poly-cis-Undecaprenyl diphosphate + 8 Diphosphate (R06447, EC 2.5.1.31). Catalysed by undecaprenyl diphosphate synthase: DS830_02350.
* Malonyl-CoA <=> Dodecanoyl-[acyl-carrier protein]. Malonyl-CoA + Acetyl-CoA <=> Dodecanoyl-[acyl-carrier protein] (R11671). Catalysed by 3-oxoacyl-[acyl-carrier protein] reductase: DS830_04770, DS830_04790.
* Phosphoenolpyruvate + Glycerone <=> Pyruvate + Glycerone phosphate (R01012, EC 2.7.1.121). Catalysed by phosphoenolpyruvate---glycerone phosphotransferase subunit DhaK: dhaK (DS830_03610).
* Pyruvate <=> Phosphoenolpyruvate. ATP + Pyruvate <=> ADP + Phosphoenolpyruvate (R00200, EC 2.7.1.40). Catalysed by pyruvate kinase: pyk (DS830_03520).
* Pyruvate <=> Acetyl-CoA. Pyruvate + CoA + NAD+ <=> Acetyl-CoA + CO2 + NADH + H+ (R00209, EC 1.2.1.104). Catalysed by pyruvate dehydrogenase E1 component subunit alpha: DS830_03725; pyruvate dehydrogenase E1 component subunit beta: DS830_03720; dihydrolipoyl dehydrogenase: lpdA; pyruvate dehydrogenase E2 component (dihydrolipoyllysine-residue acetyltransferase): DS830_03715.
* Dimethylallyl diphosphate <=> tRNA containing 6-isopentenyladenosine. Dimethylallyl diphosphate + tRNA adenine <=> Diphosphate + tRNA containing 6-isopentenyladenosine (R01122, EC 2.5.1.75). Catalysed by tRNA dimethylallyltransferase: miaA (DS830_02045).
* Menaquinone <=> Menaquinol. Menaquinone + H+ + NADH <=> Menaquinol + NAD+ (R02964, EC 1.6.5.2). Catalysed by NAD(P)H dehydrogenase (quinone): DS830_04170, DS830_06475.
* Phylloquinol <=> Phylloquinone. Phylloquinone + NADH + H+ <=> Phylloquinol + NAD+ (R03816, EC 1.6.5.2). Catalysed by NAD(P)H dehydrogenase (quinone): DS830_04170, DS830_06475.
* (S)-2-Acetolactate <=> (R)-Acetoin. (S)-2-Acetolactate <=> (R)-Acetoin + CO2 (R02948, EC 4.1.1.5). Catalysed by acetolactate decarboxylase: budA (DS830_05590).
* 2-Oxoglutarate <=> Succinyl-CoA. 2-Oxoglutarate + CoA + NAD+ <=> Succinyl-CoA + CO2 + NADH + H+ (R08549, EC 1.2.1.105). Catalysed by dihydrolipoyl dehydrogenase: lpdA.
* 3-Phospho-D-glycerate <=> 3-Phospho-D-glyceroyl phosphate. ATP + 3-Phospho-D-glycerate <=> ADP + 3-Phospho-D-glyceroyl phosphate (R01512, EC 2.7.2.3). Catalysed by phosphoglycerate kinase: DS830_04465.
* L-Cystathionine <=> L-Homocysteine. L-Cystathionine + H2O <=> L-Homocysteine + Ammonia + Pyruvate (R01286, EC 4.4.1.13). Catalysed by cysteine-S-conjugate beta-lyase: DS830_08485, DS830_08790.
* 2-Oxo-5-methylthiopentanoic acid <=> Homomethionine. 2-Oxo-5-methylthiopentanoic acid + L-Amino acid <=> Homomethionine + 2-Oxo acid (R08622, EC 2.6.1.-). Catalysed by branched-chain amino acid aminotransferase: DS830_05160.
* 2-Phospho-D-glycerate <=> Phosphoenolpyruvate. 2-Phospho-D-glycerate <=> Phosphoenolpyruvate + H2O (R00658, EC 4.2.1.11). Catalysed by enolase 1/2/3: DS830_04455.
* 2-Phospho-D-glycerate <=> 3-Phospho-D-glycerate (R01518, EC 5.4.2.11). Catalysed by 2,3-bisphosphoglycerate-dependent phosphoglycerate mutase: DS830_00075, DS830_00775.
* Ammonia <=> L-Glutamine. L-Glutamine + H2O <=> L-Glutamate + Ammonia (R00256, EC 6.3.5.5). Catalysed by carbamoyl-phosphate synthase large subunit: DS830_03275, DS830_05520; carbamoyl-phosphate synthase small subunit: DS830_03270, DS830_05525.
* L-Proline <=> (S)-1-Pyrroline-5-carboxylate. L-Proline + NAD+ <=> (S)-1-Pyrroline-5-carboxylate + NADH + H+ (R01248, EC 1.5.1.2). Catalysed by pyrroline-5-carboxylate reductase: proC (DS830_07580).
* L-Proline <=> (S)-1-Pyrroline-5-carboxylate. L-Proline + NADP+ <=> (S)-1-Pyrroline-5-carboxylate + NADPH + H+ (R01251, EC 1.5.1.2). Catalysed by pyrroline-5-carboxylate reductase: proC.
* ATP + Glycerol <=> ADP + sn-Glycerol 3-phosphate (R00847, EC 2.7.1.30). Catalysed by glycerol kinase: glpK (DS830_07115).
* Links Glycerol and Glycerone. Glycerol + NAD+ <=> Glycerone + NADH + H+ (R01034, EC 1.1.1.6). Catalysed by glycerol dehydrogenase: DS830_00740.
* Phosphatidate <=> CDP-diacylglycerol. CTP + Phosphatidate <=> Diphosphate + CDP-diacylglycerol (R01799, EC 2.7.7.41). Catalysed by phosphatidate cytidylyltransferase: DS830_02355.
* Phosphatidate <=> 1-Acyl-sn-glycerol 3-phosphate. Phosphatidate + CoA <=> 1-Acyl-sn-glycerol 3-phosphate + Acyl-CoA (R02241, EC 2.3.1.51). Catalysed by 1-acyl-sn-glycerol-3-phosphate acyltransferase: DS830_02315.
* 1,2-Diacyl-sn-glycerol <=> Phosphatidate. ATP + 1,2-Diacyl-sn-glycerol <=> ADP + Phosphatidate (R02240, EC 2.7.1.107). Catalysed by diacylglycerol kinase (ATP): DS830_05260.
* sn-Glycerol 3-phosphate <=> Glycerone phosphate. sn-Glycerol 3-phosphate + NAD+ <=> Glycerone phosphate + NADH + H+ (R00842, EC 1.1.1.94). Catalysed by glycerol-3-phosphate dehydrogenase (NAD(P)+): DS830_00925.
* sn-Glycerol 3-phosphate <=> Glycerone phosphate. sn-Glycerol 3-phosphate + NADP+ <=> Glycerone phosphate + NADPH + H+ (R00844, EC 1.1.1.94). Catalysed by glycerol-3-phosphate dehydrogenase (NAD(P)+): DS830_00925.
* sn-Glycerol 3-phosphate <=> Glycerone phosphate. sn-Glycerol 3-phosphate + Oxygen <=> Glycerone phosphate + Hydrogen peroxide (R00846, EC 1.1.3.21). Catalysed by alpha-glycerophosphate oxidase: glpO (DS830_07120).
* sn-Glycerol 3-phosphate <=> 1-Acyl-sn-glycerol 3-phosphate. Acyl phosphate + sn-Glycerol 3-phosphate <=> 1-Acyl-sn-glycerol 3-phosphate + Orthophosphate (R12241, EC 2.3.1.275). Catalysed by acyl phosphate:glycerol-3-phosphate acyltransferase: plsY (DS830_03345).
* D-Ribulose 5-phosphate <=> D-Xylulose 5-phosphate (R01529, EC 5.1.3.1). Catalysed by ribulose-phosphate 3-epimerase: rpe (DS830_02200).
* D-Fructose 6-phosphate <=> D-Fructose 1,6-bisphosphate. ATP + D-Fructose 6-phosphate <=> ADP + D-Fructose 1,6-bisphosphate (R00756, EC 2.7.1.11). Catalysed by 6-phosphofructokinase 1: pfkA (DS830_03525).
* D-Fructose 1,6-bisphosphate <=> Glycerone phosphate + D-Glyceraldehyde 3-phosphate (R01068, EC 4.1.2.13). Catalysed by fructose-bisphosphate aldolase, class II: fba (DS830_08220).
* D-Glyceraldehyde 3-phosphate <=> Glycerone phosphate (R01015, EC 5.3.1.1). Catalysed by triosephosphate isomerase (TIM): DS830_04460.
* D-Glyceraldehyde 3-phosphate <=> 3-Phospho-D-glyceroyl phosphate. D-Glyceraldehyde 3-phosphate + Orthophosphate + NAD+ <=> 3-Phospho-D-glyceroyl phosphate + NADH + H+ (R01061, EC 1.2.1.12). Catalysed by glyceraldehyde 3-phosphate dehydrogenase (phosphorylating): gap (DS830_04470).
* D-Glyceraldehyde 3-phosphate + D-Fructose 6-phosphate <=> D-Erythrose 4-phosphate + D-Xylulose 5-phosphate. D-Fructose 6-phosphate + D-Glyceraldehyde 3-phosphate <=> D-Erythrose 4-phosphate + D-Xylulose 5-phosphate (R01067, EC 2.2.1.1). Catalysed by transketolase: tkt (DS830_07680).
* D-Glyceraldehyde 3-phosphate + Sedoheptulose 7-phosphate <=> D-Xylulose 5-phosphate + D-Ribose 5-phosphate. Sedoheptulose 7-phosphate + D-Glyceraldehyde 3-phosphate <=> D-Ribose 5-phosphate + D-Xylulose 5-phosphate (R01641, EC 2.2.1.1). Catalysed by transketolase: tkt.
* D-Ribose 5-phosphate <=> 5-Phospho-alpha-D-ribose 1-diphosphate. ATP + D-Ribose 5-phosphate <=> AMP + 5-Phospho-alpha-D-ribose 1-diphosphate (R01049, EC 2.7.6.1). Catalysed by ribose-phosphate pyrophosphokinase: DS830_00290.
* D-Ribose 5-phosphate <=> D-Ribulose 5-phosphate (R01056, EC 5.3.1.6). Catalysed by ribose 5-phosphate isomerase A: rpiA (DS830_00795).
* D-Fructose 6-phosphate <=> D-Fructose 1,6-bisphosphate. D-Fructose 1,6-bisphosphate + H2O <=> D-Fructose 6-phosphate + Orthophosphate (R00762, EC 3.1.3.11). Catalysed by fructose-1,6-bisphosphatase III: DS830_01865.
* 2-Oxoadipate <=> Glutaryl-CoA. 2-Oxoadipate + CoA + NAD+ <=> Glutaryl-CoA + CO2 + NADH + H+ (R01933, EC 1.2.1.-). Catalysed by dihydrolipoyl dehydrogenase: lpdA.
* 2,3,4,5-Tetrahydrodipicolinate <=> N-Acetyl-L-2-amino-6-oxopimelate. 2,3,4,5-Tetrahydrodipicolinate + Acetyl-CoA + H2O <=> N-Acetyl-L-2-amino-6-oxopimelate + CoA (R04364, EC 2.3.1.89). Catalysed by tetrahydrodipicolinate N-acetyltransferase: dapD (DS830_04200).
* Prephenate <=> 3-(4-Hydroxyphenyl)pyruvate. Prephenate + NAD+ <=> 3-(4-Hydroxyphenyl)pyruvate + CO2 + NADH + H+ (R01728, EC 1.3.1.12). Catalysed by prephenate dehydrogenase: DS830_04560.
* (S)-Malate <=> Fumarate. (S)-Malate <=> Fumarate + H2O (R01082, EC 4.2.1.2). Catalysed by fumarate hydratase, class II: DS830_06355.
* D-Glucose 1-phosphate <=> alpha-D-Glucose 6-phosphate (R00959, EC 5.4.2.2). Catalysed by phosphoglucomutase: DS830_04650.
* alpha-D-Glucose 6-phosphate <=> beta-D-Glucose 6-phosphate (R02739, EC 5.3.1.9). Catalysed by glucose-6-phosphate isomerase: DS830_04240.
* beta-D-Glucose 6-phosphate <=> D-Glucono-1,5-lactone 6-phosphate. beta-D-Glucose 6-phosphate + NADP+ <=> D-Glucono-1,5-lactone 6-phosphate + NADPH + H+ (R02736, EC 1.1.1.363, 1.1.1.49). Catalysed by glucose-6-phosphate 1-dehydrogenase: DS830_01175.
* D-Glucono-1,5-lactone 6-phosphate <=> 6-Phospho-D-gluconate. D-Glucono-1,5-lactone 6-phosphate + H2O <=> 6-Phospho-D-gluconate (R02035, EC 3.1.1.31). Catalysed by 6-phosphogluconolactonase: DS830_04910.
* 6-Phospho-D-gluconate <=> D-Ribulose 5-phosphate. 6-Phospho-D-gluconate + NADP+ <=> D-Ribulose 5-phosphate + CO2 + NADPH + H+ (R01528, EC 1.1.1.44). Catalysed by 6-phosphogluconate dehydrogenase: DS830_01930.
* 6-Phospho-D-gluconate <=> D-Ribulose 5-phosphate. 6-Phospho-D-gluconate + NAD+ <=> D-Ribulose 5-phosphate + CO2 + NADH + H+ (R10221, EC 1.1.1.343). Catalysed by 6-phosphogluconate dehydrogenase: DS830_01930.
* beta-D-Glucose 6-phosphate <=> D-Glucono-1,5-lactone 6-phosphate. beta-D-Glucose 6-phosphate + NAD+ <=> D-Glucono-1,5-lactone 6-phosphate + NADH + H+ (R10907, EC 1.1.1.363). Catalysed by glucose-6-phosphate 1-dehydrogenase: DS830_01175.
* alpha-D-Glucose 6-phosphate <=> beta-D-Fructose 6-phosphate (R02740, EC 5.3.1.9). Catalysed by glucose-6-phosphate isomerase: DS830_04240.
* alpha-D-Glucose 6-phosphate <=> D-Fructose 6-phosphate (R13199, EC 5.3.1.9). Catalysed by glucose-6-phosphate isomerase: DS830_04240.
* D-Glucose 1-phosphate <=> D-Glucose 6-phosphate (R08639, EC 5.4.2.2). Catalysed by phosphoglucomutase: DS830_04650.
* D-Glucose 6-phosphate <=> D-Glucose. ATP + D-Glucose <=> ADP + D-Glucose 6-phosphate (R00299, EC 2.7.1.2). Catalysed by glucokinase: DS830_02030.
* D-Gluconic acid <=> 6-Phospho-D-gluconate. ATP + D-Gluconic acid <=> ADP + 6-Phospho-D-gluconate (R01737, EC 2.7.1.12). Catalysed by gluconokinase: DS830_08060.
* D-Glucose 6-phosphate <=> D-Fructose 6-phosphate (R00771, EC 5.3.1.9). Catalysed by glucose-6-phosphate isomerase: DS830_04240.
* 1D-myo-Inositol 3-phosphate <=> myo-Inositol. 1D-myo-Inositol 3-phosphate + H2O <=> myo-Inositol + Orthophosphate (R01187, EC 3.1.3.25). Catalysed by myo-inositol-1(or 4)-monophosphatase: DS830_03705.
* L-Threonine <=> Glycine. L-Threonine <=> Glycine + Acetaldehyde (R00751, EC 4.1.2.48). Catalysed by threonine aldolase: DS830_05945.
* Aminofructose 6-phosphate <=> Iminoerythrose 4-phosphate. Aminofructose 6-phosphate + D-Ribose 5-phosphate <=> Iminoerythrose 4-phosphate + Sedoheptulose 7-phosphate (R06590, EC 2.2.1.1). Catalysed by transketolase: tkt.
* AMP <=> ADP. ATP + AMP <=> 2 ADP (R00127, EC 2.7.4.3). Catalysed by adenylate kinase: DS830_00640.
* IMP <=> Xanthosine 5'-phosphate. IMP + NAD+ + H2O <=> Xanthosine 5'-phosphate + NADH + H+ (R01130, EC 1.1.1.205). Catalysed by IMP dehydrogenase: DS830_08690.
* Xanthosine 5'-phosphate <=> Xanthine. Xanthosine 5'-phosphate + Diphosphate <=> Xanthine + 5-Phospho-alpha-D-ribose 1-diphosphate (R02142, EC 2.4.2.22, 2.4.2.8). Catalysed by hypoxanthine phosphoribosyltransferase: hpt (DS830_00425); xanthine phosphoribosyltransferase: DS830_05305.
* Xanthosine <=> Xanthine. Xanthosine + Orthophosphate <=> Xanthine + alpha-D-Ribose 1-phosphate (R02297, EC 2.4.2.1). Catalysed by purine-nucleoside phosphorylase: deoD (DS830_02750).
* L-Asparagine <=> L-Aspartate. ATP + L-Aspartate + Ammonia <=> AMP + Diphosphate + L-Asparagine (R00483, EC 6.3.1.1). Catalysed by aspartate--ammonia ligase: DS830_07700.
* L-Asparagine <=> L-Aspartate. L-Asparagine + H2O <=> L-Aspartate + Ammonia (R00485, EC 3.5.1.1). Catalysed by L-asparaginase: DS830_01060.
* L-Asparagine <=> L-Aspartate. ATP + L-Aspartate + L-Glutamine + H2O <=> AMP + Diphosphate + L-Asparagine + L-Glutamate (R00578, EC 6.3.5.4). Catalysed by asparagine synthase (glutamine-hydrolysing): asnB (DS830_05680).
* (S)-Lactate <=> Pyruvate. (S)-Lactate + NAD+ <=> Pyruvate + NADH + H+ (R00703, EC 1.1.1.27). Catalysed by L-lactate dehydrogenase: DS830_00385, DS830_03625, DS830_06345.
* L-Leucine <=> 4-Methyl-2-oxopentanoate. L-Leucine + 2-Oxoglutarate <=> 4-Methyl-2-oxopentanoate + L-Glutamate (R01090, EC 2.6.1.42). Catalysed by branched-chain amino acid aminotransferase: DS830_05160.
* alpha-D-Glucose <=> beta-D-Glucose (R01602, EC 5.1.3.3). Catalysed by aldose 1-epimerase: DS830_08515.
* beta-D-Glucose <=> beta-D-Glucose 6-phosphate. ATP + beta-D-Glucose <=> ADP + beta-D-Glucose 6-phosphate (R01600, EC 2.7.1.2). Catalysed by glucokinase: DS830_02030.
* Apo-[acyl-carrier protein] <=> Acyl-carrier protein. CoA + Apo-[acyl-carrier protein] <=> Adenosine 3',5'-bisphosphate + Acyl-carrier protein (R01625, EC 2.7.8.7). Catalysed by holo-[acyl-carrier protein] synthase: DS830_00360.
* alpha-D-Glucose <=> alpha-D-Glucose 6-phosphate. ATP + alpha-D-Glucose <=> ADP + alpha-D-Glucose 6-phosphate (R01786, EC 2.7.1.2). Catalysed by glucokinase: DS830_02030.
* N6-Acetyl-LL-2,6-diaminoheptanedioate <=> LL-2,6-Diaminoheptanedioate. N6-Acetyl-LL-2,6-diaminoheptanedioate + H2O <=> Acetate + LL-2,6-Diaminoheptanedioate (R02733, EC 3.5.1.47). Catalysed by N-acetyldiaminopimelate deacetylase: DS830_04195.
* (R,R)-Butane-2,3-diol <=> (R)-Acetoin. (R,R)-Butane-2,3-diol + NAD+ <=> (R)-Acetoin + NADH + H+ (R02946, EC 1.1.1.4). Catalysed by (R,R)-butanediol dehydrogenase / meso-butanediol dehydrogenase / diacetyl reductase: DS830_06600.
* Aminoimidazole ribotide <=> 5-Carboxyamino-1-(5-phospho-D-ribosyl)imidazole. ATP + Aminoimidazole ribotide + HCO3- <=> ADP + Orthophosphate + 5-Carboxyamino-1-(5-phospho-D-ribosyl)imidazole (R07404, EC 6.3.4.18). Catalysed by 5-(carboxyamino)imidazole ribonucleotide synthase: DS830_05300.
* 1-(5'-Phosphoribosyl)-5-amino-4-(N-succinocarboxamide)-imidazole <=> 1-(5'-Phosphoribosyl)-5-amino-4-imidazolecarboxamide. 1-(5'-Phosphoribosyl)-5-amino-4-(N-succinocarboxamide)-imidazole <=> Fumarate + 1-(5'-Phosphoribosyl)-5-amino-4-imidazolecarboxamide (R04559, EC 4.3.2.2). Catalysed by adenylosuccinate lyase: DS830_05295.
* N6-Acetyl-LL-2,6-diaminoheptanedioate <=> N-Acetyl-L-2-amino-6-oxopimelate. N6-Acetyl-LL-2,6-diaminoheptanedioate + 2-Oxoglutarate <=> N-Acetyl-L-2-amino-6-oxopimelate + L-Glutamate (R04467, EC 2.6.1.-). Catalysed by aminotransferase: DS830_00105, DS830_04180, DS830_08610.
* meso-2,3-Butanediol <=> (S)-Acetoin. meso-2,3-Butanediol + NAD+ <=> (S)-Acetoin + NADH + H+ (R10504, EC 1.1.1.-). Catalysed by (R,R)-butanediol dehydrogenase / meso-butanediol dehydrogenase / diacetyl reductase: DS830_06600.
* Links Sinigrin and Sinigrin-6-phosphate. Sinigrin + Protein N(pi)-phospho-L-histidine <=> Sinigrin-6-phosphate + Protein histidine (R13791, EC 2.7.1.-). Catalysed by beta-glucoside PTS system EIICBA component: DS830_05960, DS830_06045, DS830_07610, DS830_07875, DS830_08725.
* UDP-glucose <=> D-Glucose 1-phosphate. UTP + D-Glucose 1-phosphate <=> Diphosphate + UDP-glucose (R00289, EC 2.7.7.9). Catalysed by UTP--glucose-1-phosphate uridylyltransferase: galU (DS830_05105).
* D-Fructose <=> D-Fructose 6-phosphate. ATP + D-Fructose <=> ADP + D-Fructose 6-phosphate (R00760, EC 2.7.1.4). Catalysed by fructokinase: DS830_07130.
* Sucrose <=> D-Fructose. Sucrose + H2O <=> D-Fructose + D-Glucose (R00801, EC 3.2.1.26). Catalysed by beta-fructofuranosidase: DS830_06145, DS830_08165.
* Enzyme N6-(dihydrolipoyl)lysine + NAD+ <=> Enzyme N6-(lipoyl)lysine + NADH + H+ (R07618, EC 1.8.1.4). Catalysed by dihydrolipoyl dehydrogenase: lpdA.
* Sinigrin-6-phosphate + H2O <=> Allyl isothiocyanate + Sulfate + D-Glucose 6-phosphate (R13792, EC 3.2.1.86). Catalysed by 6-phospho-beta-glucosidase: DS830_05965, DS830_06035, DS830_06085, DS830_06815, DS830_07885, DS830_08045, DS830_08065, DS830_08355.

Other genes on the map
* plsX (DS830_02230): phosphate acyltransferase PlsX [K03621; EC 2.3.1.274]

Modules complete in this genome
* C10-C20 isoprenoid biosynthesis, bacteria (M00364)
* dTDP-L-Rha biosynthesis, Glc-1P => dTDP-L-Rha (M00793)

Related pathways
* Glycolysis / Gluconeogenesis; Citrate cycle (TCA cycle); Pentose phosphate pathway; Ascorbate and aldarate metabolism; Ubiquinone and other terpenoid-quinone biosynthesis; Arginine biosynthesis; Purine metabolism; Alanine, aspartate and glutamate metabolism; Glycine, serine and threonine metabolism; Monobactam biosynthesis; Cysteine and methionine metabolism; Valine, leucine and isoleucine degradation; Valine, leucine and isoleucine biosynthesis; Lysine biosynthesis; Tryptophan metabolism; Phenylalanine, tyrosine and tryptophan biosynthesis; Cyanoamino acid metabolism; Starch and sucrose metabolism; Streptomycin biosynthesis; Polyketide sugar unit biosynthesis; Acarbose and validamycin biosynthesis; Glycerophospholipid metabolism; Glyoxylate and dicarboxylate metabolism; Butanoate metabolism; Riboflavin metabolism; Pantothenate and CoA biosynthesis; Terpenoid backbone biosynthesis
